SRR9219961.asm1 (Gibbons-Lab/2021_microbiome_course_data): Polyprenyl Metabolism
Organism: an organism or community that the file does not name
3 reactions and 2 genes.
The model file names no subsystems; reactions are grouped by the subsystem or pathway that their identifiers have in BiGG, VMH, KEGG or MetaCyc, so a group may be only a fragment of its pathway.

- Farnesyl diphosphate + 7 Isopentenyl diphosphate -> All trans Decaprenyl diphosphate + 7 Diphosphate in the cytosol. Decaprenyl synthase (EC 2.5.1.91), encoded by k141_208_7 or k141_92_28.
- All trans Decaprenyl diphosphate + Isopentenyl diphosphate + H+ -> Diphosphate + Undecaprenyl diphosphate in the cytosol. Undecaprenyl-diphosphate synthase, encoded by k141_92_28.
- Geranylgeranyl diphosphate + 7 Isopentenyl diphosphate + H+ -> 7 Diphosphate + Undecaprenyl diphosphate in the cytosol. IPDPUDCT, encoded by k141_92_28.

Genes: k141_208_7, k141_92_28